Path2Models BMID000000140838: Dioxin degradation
Organism: Coprothermobacter proteolyticus (strain ATCC 35245 / DSM 5265 / BT)
2 reactions and 1 gene.
The model assigns no subsystems; reactions are grouped by the KEGG pathway of their KEGG reaction, so a group may be only a fragment of its pathway. Arrows are two-way because the pipeline did not curate directions.

reaction | equation | compartment | EC | gene rule | PMID
R02601 | H2O + 2-Hydroxy-2,4-pentadienoate ⇌ 4-hydroxy-2-oxopentanoate | intracellular | 4.2.1.-, 4.2.1.80 | MetaCyc_GH7M_1240_MONOMER | -
acetaldehyde:NAD+ oxidoreductase (CoA-acetylating) | H(+) + NADH(2-) + acetyl-CoA(4-) ⇌ CoA + acetaldehyde + NAD(+) | intracellular | 1.2.1.10 | - | -